A KEGG organism pathway
Organism: Liquorilactobacillus mali (Prokaryotes > Bacteria > Bacilli > Liquorilactobacillus)
Projected from a reference pathway through KEGG orthologs, so not all of it need apply to this organism.
Only part of this genome's gene assignments is listed here.

Reaction sequence 1:
1) ADP => dADP. dADP + Thioredoxin disulfide + H2O <=> Thioredoxin + ADP (R02017, EC 1.17.4.1). Catalysed by ribonucleoside-diphosphate reductase alpha chain: nrdE (LM596_03005); ribonucleoside-diphosphate reductase beta chain: nrdF (LM596_03000).
2) dADP <=> dATP. ATP + dADP <=> ADP + dATP (R01137, EC 2.7.4.6). Catalysed by nucleoside-diphosphate kinase: LM596_05650.
3) New starting compound: GDP => dGDP. dGDP + Thioredoxin disulfide + H2O <=> GDP + Thioredoxin (R02019, EC 1.17.4.1). Catalysed by ribonucleoside-diphosphate reductase alpha chain: nrdE; ribonucleoside-diphosphate reductase beta chain: nrdF.
4) dGDP <=> dGTP. ATP + dGDP <=> ADP + dGTP (R01857, EC 2.7.4.6). Catalysed by nucleoside-diphosphate kinase: LM596_05650.
5) New starting compound: CDP => dCDP. dCDP + Thioredoxin disulfide + H2O <=> Thioredoxin + CDP (R02024, EC 1.17.4.1). Catalysed by ribonucleoside-diphosphate reductase alpha chain: nrdE; ribonucleoside-diphosphate reductase beta chain: nrdF.
6) dCDP <=> dCTP. ATP + dCDP <=> ADP + dCTP (R02326, EC 2.7.4.6). Catalysed by nucleoside-diphosphate kinase: LM596_05650.
7) New starting compound: UDP <=> dUDP. dUDP + Thioredoxin disulfide + H2O <=> Thioredoxin + UDP (R02018, EC 1.17.4.1). Catalysed by ribonucleoside-diphosphate reductase alpha chain: nrdE; ribonucleoside-diphosphate reductase beta chain: nrdF.
8) dUDP <=> dUTP. ATP + dUDP <=> ADP + dUTP (R02331, EC 2.7.4.6). Catalysed by nucleoside-diphosphate kinase: LM596_05650.

Reaction sequence 2:
1) UDP <=> dUDP. Reaction R02018 (nrdE, nrdF), as in step 7 of reaction sequence 1.
2) dUDP <=> dUTP. Reaction R02331 (LM596_05650), as in step 8 of reaction sequence 1.
3) dUTP => dUMP. dUTP + H2O <=> dUMP + Diphosphate (R02100, EC 3.6.1.23). Catalysed by dUTP diphosphatase: LM596_02915.
4) dUMP => dTMP. dUMP + 5,10-Methylenetetrahydrofolate <=> Dihydrofolate + dTMP (R02101, EC 2.1.1.45). Catalysed by thymidylate synthase: LM596_06270.
5) dTMP => dTDP. ATP + dTMP <=> ADP + dTDP (R02094, EC 2.7.4.9). Catalysed by dTMP kinase: LM596_03055.
6) dTDP <=> dTTP. ATP + dTDP <=> ADP + dTTP (R02093, EC 2.7.4.6). Catalysed by nucleoside-diphosphate kinase: LM596_05650.

Reaction sequence 3:
1) IMP => Xanthosine 5'-phosphate. IMP + NAD+ + H2O <=> Xanthosine 5'-phosphate + NADH + H+ (R01130, EC 1.1.1.205). Catalysed by IMP dehydrogenase: guaB (LM596_10775).
2) Xanthosine 5'-phosphate => GMP. ATP + Xanthosine 5'-phosphate + Ammonia <=> AMP + Diphosphate + GMP (R01230, EC 6.3.5.2). Catalysed by GMP synthase (glutamine-hydrolysing): guaA (LM596_01310). Alternatively: ATP + Xanthosine 5'-phosphate + L-Glutamine + H2O <=> AMP + Diphosphate + GMP + L-Glutamate (R01231, EC 6.3.5.2). Catalysed by GMP synthase (glutamine-hydrolysing): guaA.
3) GMP <=> GDP. ATP + GMP <=> ADP + GDP (R00332, EC 2.7.4.8). Catalysed by guanylate kinase: LM596_01220, LM596_07850.
4) GDP <=> GTP. ATP + GDP <=> ADP + GTP (R00330, EC 2.7.4.6). Catalysed by nucleoside-diphosphate kinase: LM596_05650.

Reaction sequence 4:
1) UMP <=> UDP. ATP + UMP <=> ADP + UDP (R00158, EC 2.7.4.22). Catalysed by uridylate kinase: LM596_06680.
2) UDP <=> UTP. ATP + UDP <=> ADP + UTP (R00156, EC 2.7.4.6). Catalysed by nucleoside-diphosphate kinase: LM596_05650.
3) UTP => CTP. ATP + UTP + Ammonia <=> ADP + Orthophosphate + CTP (R00571, EC 6.3.4.2). Catalysed by CTP synthase: LM596_02640. Alternatively: ATP + UTP + L-Glutamine + H2O <=> ADP + Orthophosphate + CTP + L-Glutamate (R00573, EC 6.3.4.2). Catalysed by CTP synthase: LM596_02640.
4) CTP <=> CDP. ATP + CDP <=> ADP + CTP (R00570, EC 2.7.4.6). Catalysed by nucleoside-diphosphate kinase: LM596_05650.

Reaction sequence 5:
1) IMP => N6-(1,2-Dicarboxyethyl)-AMP. GTP + IMP + L-Aspartate <=> GDP + Orthophosphate + N6-(1,2-Dicarboxyethyl)-AMP (R01135, EC 6.3.4.4). Catalysed by adenylosuccinate synthase: LM596_00075.
2) N6-(1,2-Dicarboxyethyl)-AMP => AMP. N6-(1,2-Dicarboxyethyl)-AMP <=> Fumarate + AMP (R01083, EC 4.3.2.2). Catalysed by adenylosuccinate lyase: purB (LM596_03715).
3) AMP <=> ADP. ATP + AMP <=> 2 ADP (R00127, EC 2.7.4.3). Catalysed by adenylate kinase: LM596_01865.
4) ADP <=> ATP. ATP + NDP <=> ADP + Nucleoside triphosphate (R00331, EC 2.7.4.6). Catalysed by nucleoside-diphosphate kinase: LM596_05650.

Further reactions:
* Guanine => Xanthine. Guanine + H2O <=> Xanthine + Ammonia (R01676, EC 3.5.4.3). Catalysed by guanine deaminase: guaD (LM596_09400).
* Adenine <=> AMP. AMP + Diphosphate <=> Adenine + 5-Phospho-alpha-D-ribose 1-diphosphate (R00190, EC 2.4.2.7). Catalysed by adenine phosphoribosyltransferase: LM596_07930, LM596_10935.
* Hypoxanthine => IMP. IMP + Diphosphate <=> Hypoxanthine + 5-Phospho-alpha-D-ribose 1-diphosphate (R01132, EC 2.4.2.8). Catalysed by hypoxanthine phosphoribosyltransferase: hpt (LM596_02760).
* GMP => IMP. IMP + Ammonia + NADP+ <=> GMP + NADPH + H+ (R01134, EC 1.7.1.7). Catalysed by GMP reductase: LM596_03570.
* Guanine => GMP. GMP + Diphosphate <=> Guanine + 5-Phospho-alpha-D-ribose 1-diphosphate (R01229, EC 2.4.2.22, 2.4.2.8). Catalysed by hypoxanthine phosphoribosyltransferase: hpt; xanthine phosphoribosyltransferase: LM596_02050.
* dGMP <=> dGDP. ATP + dGMP <=> ADP + dGDP (R02090, EC 2.7.4.8). Catalysed by guanylate kinase: LM596_01220, LM596_07850.
* Cytosine => Uracil. Cytosine + H2O <=> Uracil + Ammonia (R00974, EC 3.5.4.1). Catalysed by cytosine/creatinine deaminase: codA (LM596_04755).
* Uracil => UMP. UMP + Diphosphate <=> Uracil + 5-Phospho-alpha-D-ribose 1-diphosphate (R00966, EC 2.4.2.9). Catalysed by uracil phosphoribosyltransferase: LM596_06985; pyrimidine operon attenuation protein / uracil phosphoribosyltransferase: pyrR (LM596_04175).
* Uridine => UMP. ATP + Uridine <=> ADP + UMP (R00964, EC 2.7.1.48). Catalysed by uridine kinase: LM596_05130.
* Uridine => UMP. GTP + Uridine <=> GDP + UMP (R00968, EC 2.7.1.48). Catalysed by uridine kinase: LM596_05130.
* Uridine => Uracil. Uridine + H2O <=> Uracil + D-Ribose (R01080, EC 3.2.2.3, 3.2.2.8). Catalysed by pyrimidine-specific ribonucleoside hydrolase: rihA (LM596_11305).
* Cytidine => CMP. ATP + Cytidine <=> ADP + CMP (R00513, EC 2.7.1.48). Catalysed by uridine kinase: LM596_05130.
* CMP <=> CDP. ATP + CMP <=> ADP + CDP (R00512, EC 2.7.4.25). Catalysed by CMP/dCMP kinase: LM596_06315.
* Cytidine => CMP. GTP + Cytidine <=> GDP + CMP (R00517, EC 2.7.1.48). Catalysed by uridine kinase: LM596_05130.
* Cytidine => Cytosine. Cytidine + H2O <=> Cytosine + D-Ribose (R02137, EC 3.2.2.8). Catalysed by pyrimidine-specific ribonucleoside hydrolase: rihA.
* dCMP => dUMP. dCMP + H2O <=> dUMP + Ammonia (R01663, EC 3.5.4.12). Catalysed by dCMP deaminase: LM596_07200.
* dUMP => dUDP. ATP + dUMP <=> ADP + dUDP (R02098, EC 2.7.4.9). Catalysed by dTMP kinase: LM596_03055.
* Deoxyuridine => dUMP. ATP + Deoxyuridine <=> ADP + dUMP (R02099, EC 2.7.1.21). Catalysed by thymidine kinase: LM596_07005.
* dCMP <=> dCDP. ATP + dCMP <=> ADP + dCDP (R01665, EC 2.7.4.25). Catalysed by CMP/dCMP kinase: LM596_06315.
* Thymidine => dTMP. ATP + Thymidine <=> ADP + dTMP (R01567, EC 2.7.1.21). Catalysed by thymidine kinase: LM596_07005.
* Xanthine => Xanthosine 5'-phosphate. Xanthosine 5'-phosphate + Diphosphate <=> Xanthine + 5-Phospho-alpha-D-ribose 1-diphosphate (R02142, EC 2.4.2.22, 2.4.2.8). Catalysed by hypoxanthine phosphoribosyltransferase: hpt; xanthine phosphoribosyltransferase: LM596_02050.
* ATP => dATP. dATP + Thioredoxin disulfide + H2O <=> ATP + Thioredoxin (R02014, EC 1.17.4.2). Catalysed by ribonucleoside-triphosphate reductase (thioredoxin): nrdJ (LM596_10920).
* ATP => dATP. ATP + Formate <=> dATP + CO2 + H2O (R11634, EC 1.1.98.6). Catalysed by ribonucleoside-triphosphate reductase (formate): nrdD (LM596_03490).
* GTP => dGTP. dGTP + Thioredoxin disulfide + H2O <=> GTP + Thioredoxin (R02020, EC 1.17.4.2). Catalysed by ribonucleoside-triphosphate reductase (thioredoxin): nrdJ.
* GTP => dGTP. GTP + Formate <=> dGTP + CO2 + H2O (R11633, EC 1.1.98.6). Catalysed by ribonucleoside-triphosphate reductase (formate): nrdD.
* UTP => dUTP. dUTP + Thioredoxin disulfide + H2O <=> UTP + Thioredoxin (R02023, EC 1.17.4.2). Catalysed by ribonucleoside-triphosphate reductase (thioredoxin): nrdJ.
* UTP => dUTP. UTP + Formate <=> dUTP + CO2 + H2O (R11635, EC 1.1.98.6). Catalysed by ribonucleoside-triphosphate reductase (formate): nrdD.
* CTP => dCTP. dCTP + Thioredoxin disulfide + H2O <=> CTP + Thioredoxin (R02022, EC 1.17.4.2). Catalysed by ribonucleoside-triphosphate reductase (thioredoxin): nrdJ.
* CTP => dCTP. CTP + Formate <=> dCTP + CO2 + H2O (R11636, EC 1.1.98.6). Catalysed by ribonucleoside-triphosphate reductase (formate): nrdD.
* XTP => Xanthosine 5'-phosphate. XTP + H2O <=> Xanthosine 5'-phosphate + Diphosphate (R02720, EC 3.6.1.66). Catalysed by XTP/dITP diphosphohydrolase: LM596_04040.
* dIDP <=> dITP. ATP + dIDP <=> ADP + dITP (R03530, EC 2.7.4.6). Catalysed by nucleoside-diphosphate kinase: LM596_05650.
* dITP => 2'-Deoxyinosine 5'-phosphate. dITP + H2O <=> 2'-Deoxyinosine 5'-phosphate + Diphosphate (R03531, EC 3.6.1.66). Catalysed by XTP/dITP diphosphohydrolase: LM596_04040.
* IDP <=> ITP. ATP + IDP <=> ADP + ITP (R00722, EC 2.7.4.6). Catalysed by nucleoside-diphosphate kinase: LM596_05650.
* dAMP <=> dADP. ATP + dAMP <=> ADP + dADP (R01547, EC 2.7.4.3). Catalysed by adenylate kinase: LM596_01865.

Name of this pathway: Nucleotide metabolism - Liquorilactobacillus mali
KEGG pathway lmal01232
Class: Pathway map

Modules complete in this genome:
* Adenine ribonucleotide biosynthesis, IMP => ADP,ATP (M00049)
* Guanine ribonucleotide biosynthesis, IMP => GDP,GTP (M00050)
* Pyrimidine ribonucleotide biosynthesis, UMP => UDP/UTP,CDP/CTP (M00052)
* Deoxyribonucleotide biosynthesis, ADP/GDP/CDP/UDP => dATP/dGTP/dCTP/dUTP (M00053)
* Pyrimidine deoxyribonucleotide biosynthesis, UDP => dTTP (M00938)
